Ubiquinone and other terpenoid-quinone biosynthesis in Gemelliphila asaccharolytica
Subsystem of 502393.12 (emmamglass/ProbioticsAndWomensHealth), a genome-scale metabolic model of Gemelliphila asaccharolytica. It holds 8 reactions and 9 genes.
The model file names no subsystems; reactions are grouped by the subsystem or pathway that their identifiers have in BiGG, VMH, KEGG or MetaCyc, so a group may be only a fragment of its pathway.
The model names genes by KEGG entries, such as lls:lilo_1648. These are probably homologs, not this organism's own genes.

reaction | equation | compartment | EC | gene rule | PMID
rxn15783_c: R08774 | S-Adenosyl-L-methionine + 2-Polyprenyl-6-methoxy-1,4-benzoquinone <-> 2-Polyprenyl-3-methyl-6-methoxy-1,4-benzoquinone + S-Adenosyl-homocysteine + H+ | cytosol | 2.1.1.201 | lls:lilo_1648 or mib:UY43_C0001G1097 or mbf:BHV42_06405 or ssr:SALIVB_0134 | -
rxn06831_c: S-Adenosyl-L-Methione:Demethylmenaquinone Methyltransferase | 2dmmq7 + S-Adenosyl-L-methionine <-> S-Adenosyl-homocysteine + H+ + mql7 | cytosol | 2.1.1.163 | lls:lilo_1648 or mib:UY43_C0001G1097 or mbf:BHV42_06405 or ssr:SALIVB_0134 | -
rxn16584_c: S-adenosyl-L-methione:demethylmenaquinol methyltransferase | Demethylmenaquinol + S-Adenosyl-L-methionine <-> S-Adenosyl-homocysteine + H+ + Menaquinol | cytosol | 2.1.1.163 | lls:lilo_1648 or mib:UY43_C0001G1097 or mbf:BHV42_06405 or ssr:SALIVB_0134 | -
rxn03397_c | 2-Octaprenyl-6-methoxy-1,4-benzoquinone + S-Adenosyl-L-methionine -> 2-Octaprenyl-3-methyl-6-methoxy-1,4-benzoquinone + S-Adenosyl-homocysteine + H+ | cytosol | 2.1.1.201 | lls:lilo_1648 or mib:UY43_C0001G1097 or mbf:BHV42_06405 or ssr:SALIVB_0134 | -
rxn37937_c: Tyrosine Transaminase | L-Tyrosine + 2-Oxoglutarate <-> p-hydroxyphenylpyruvate + L-Glutamate | cytosol | 2.6.1.1, 2.6.1.5, 2.6.1.57 | gmo:NCTC11323_00845 or mdv:C5Q96_00430 | -
rxn04673_c: rxn04673 | 1-4-Dihydroxy-2-naphthoate + Phytyl diphosphate -> Demethylphylloquinone + CO2 + PPi + 2 H+ | cytosol | 2.5.1.- | gmo:NCTC11323_00292 or gha:NCTC10459_00325 | -
rxn04674_c: rxn04674 | Demethylphylloquinone + S-Adenosyl-L-methionine -> Vitamin K1 + S-Adenosyl-homocysteine + H+ | cytosol | 2.1.1.163 | lls:lilo_1648 or mib:UY43_C0001G1097 or mbf:BHV42_06405 or ssr:SALIVB_0134 | -
rxn19940_c: Menf | Chorismate <-> Isochorismate | cytosol | 5.4.4.2, 5.4.99.6 | gsa:FOC50_01895 | -